A KEGG organism pathway
Organism: Shewanella maritima (Prokaryotes > Bacteria > other Gammaproteobacteria > Shewanella)
The steps and any description are KEGG's general ones. This genome's genes are matched to them by orthology.

[Reaction sequence 1]
Step 1: Pyruvate => (S)-2-Acetolactate. (S)-2-Acetolactate + CO2 <=> 2 Pyruvate (R00226, EC 2.2.1.6). Catalysed by acetolactate synthase I/II/III large subunit: EXU30_01140, EXU30_12855; acetolactate synthase I/III small subunit: ilvN (EXU30_01145); acetolactate synthase II small subunit: ilvM (EXU30_12860).
Step 2: (S)-2-Acetolactate <=> 3-Hydroxy-3-methyl-2-oxobutanoic acid (R05071, EC 1.1.1.86). Catalysed by ketol-acid reductoisomerase: ilvC (EXU30_12845).
Step 3: 3-Hydroxy-3-methyl-2-oxobutanoic acid => (R)-2,3-Dihydroxy-3-methylbutanoate. (R)-2,3-Dihydroxy-3-methylbutanoate + NADP+ <=> 3-Hydroxy-3-methyl-2-oxobutanoic acid + NADPH + H+ (R04440, EC 1.1.1.86). Catalysed by ketol-acid reductoisomerase: ilvC.
  Alternative to steps 2-3: (S)-2-Acetolactate => (R)-2,3-Dihydroxy-3-methylbutanoate. (R)-2,3-Dihydroxy-3-methylbutanoate + NADP+ <=> (S)-2-Acetolactate + NADPH + H+ (R04439, EC 1.1.1.86). Catalysed by ketol-acid reductoisomerase: ilvC.
Step 4: (R)-2,3-Dihydroxy-3-methylbutanoate => 3-Methyl-2-oxobutanoic acid. (R)-2,3-Dihydroxy-3-methylbutanoate <=> 3-Methyl-2-oxobutanoic acid + H2O (R04441, EC 4.2.1.9). Catalysed by dihydroxy-acid dehydratase: EXU30_12865.
Step 5: 3-Methyl-2-oxobutanoic acid <=> L-Valine. L-Valine + 2-Oxoglutarate <=> 3-Methyl-2-oxobutanoic acid + L-Glutamate (R01214, EC 2.6.1.42). Catalysed by branched-chain amino acid aminotransferase: EXU30_12815.
Step 6: New starting compound: 2-Oxobutanoate => (S)-2-Aceto-2-hydroxybutanoate. Pyruvate + 2-Oxobutanoate <=> (S)-2-Aceto-2-hydroxybutanoate + CO2 (R08648, EC 2.2.1.6). Catalysed by acetolactate synthase I/II/III large subunit: EXU30_01140, EXU30_12855; acetolactate synthase I/III small subunit: ilvN; acetolactate synthase II small subunit: ilvM.
Step 7: (S)-2-Aceto-2-hydroxybutanoate <=> (R)-3-Hydroxy-3-methyl-2-oxopentanoate (R05069, EC 1.1.1.86). Catalysed by ketol-acid reductoisomerase: ilvC.
Step 8: (R)-3-Hydroxy-3-methyl-2-oxopentanoate => (R)-2,3-Dihydroxy-3-methylpentanoate. (R)-2,3-Dihydroxy-3-methylpentanoate + NADP+ <=> (R)-3-Hydroxy-3-methyl-2-oxopentanoate + NADPH + H+ (R05068, EC 1.1.1.86). Catalysed by ketol-acid reductoisomerase: ilvC.
Step 9: (R)-2,3-Dihydroxy-3-methylpentanoate => (S)-3-Methyl-2-oxopentanoic acid. (R)-2,3-Dihydroxy-3-methylpentanoate <=> (S)-3-Methyl-2-oxopentanoic acid + H2O (R05070, EC 4.2.1.9). Catalysed by dihydroxy-acid dehydratase: EXU30_12865.
Step 10: (S)-3-Methyl-2-oxopentanoic acid <=> L-Isoleucine. L-Isoleucine + 2-Oxoglutarate <=> (S)-3-Methyl-2-oxopentanoic acid + L-Glutamate (R02199, EC 2.6.1.42). Catalysed by branched-chain amino acid aminotransferase: EXU30_12815.

[Reaction sequence 2]
Step 1: L-Aspartate => 4-Phospho-L-aspartate. ATP + L-Aspartate <=> ADP + 4-Phospho-L-aspartate (R00480, EC 2.7.2.4). Catalysed by bifunctional aspartokinase / homoserine dehydrogenase 1: thrA (EXU30_15570).
Step 2: 4-Phospho-L-aspartate => L-Aspartate 4-semialdehyde. L-Aspartate 4-semialdehyde + Orthophosphate + NADP+ <=> 4-Phospho-L-aspartate + NADPH + H+ (R02291, EC 1.2.1.11). Catalysed by aspartate-semialdehyde dehydrogenase: EXU30_02635.
Step 3: L-Aspartate 4-semialdehyde => (2S,4S)-4-Hydroxy-2,3,4,5-tetrahydrodipicolinate. L-Aspartate 4-semialdehyde + Pyruvate <=> (2S,4S)-4-Hydroxy-2,3,4,5-tetrahydrodipicolinate + H2O (R10147, EC 4.3.3.7). Catalysed by 4-hydroxy-tetrahydrodipicolinate synthase: EXU30_19915.
Step 4: (2S,4S)-4-Hydroxy-2,3,4,5-tetrahydrodipicolinate => 2,3,4,5-Tetrahydrodipicolinate. 2,3,4,5-Tetrahydrodipicolinate + NAD+ + H2O <=> (2S,4S)-4-Hydroxy-2,3,4,5-tetrahydrodipicolinate + NADH + H+ (R04198, EC 1.17.1.8). Catalysed by 4-hydroxy-tetrahydrodipicolinate reductase: EXU30_05530. Alternatively: 2,3,4,5-Tetrahydrodipicolinate + NADP+ + H2O <=> (2S,4S)-4-Hydroxy-2,3,4,5-tetrahydrodipicolinate + NADPH + H+ (R04199, EC 1.17.1.8). Catalysed by 4-hydroxy-tetrahydrodipicolinate reductase: EXU30_05530.
Step 5: 2,3,4,5-Tetrahydrodipicolinate => N-Succinyl-2-L-amino-6-oxoheptanedioate. Succinyl-CoA + 2,3,4,5-Tetrahydrodipicolinate + H2O <=> CoA + N-Succinyl-2-L-amino-6-oxoheptanedioate (R04365, EC 2.3.1.117). Catalysed by 2,3,4,5-tetrahydropyridine-2,6-dicarboxylate N-succinyltransferase: dapD (EXU30_17095).
Step 6: N-Succinyl-2-L-amino-6-oxoheptanedioate => N-Succinyl-LL-2,6-diaminoheptanedioate. N-Succinyl-LL-2,6-diaminoheptanedioate + 2-Oxoglutarate <=> N-Succinyl-2-L-amino-6-oxoheptanedioate + L-Glutamate (R04475, EC 2.6.1.17). Catalysed by acetylornithine/N-succinyldiaminopimelate aminotransferase: EXU30_06475.
Step 7: N-Succinyl-LL-2,6-diaminoheptanedioate => LL-2,6-Diaminoheptanedioate. N-Succinyl-LL-2,6-diaminoheptanedioate + H2O <=> Succinate + LL-2,6-Diaminoheptanedioate (R02734, EC 3.5.1.18). Catalysed by succinyl-diaminopimelate desuccinylase: dapE (EXU30_01040).
Step 8: LL-2,6-Diaminoheptanedioate <=> meso-2,6-Diaminoheptanedioate (R02735, EC 5.1.1.7). Catalysed by diaminopimelate epimerase: EXU30_12995.
Step 9: meso-2,6-Diaminoheptanedioate => L-Lysine. meso-2,6-Diaminoheptanedioate <=> L-Lysine + CO2 (R00451, EC 4.1.1.20). Catalysed by diaminopimelate decarboxylase: lysA (EXU30_12990).

[Reaction sequence 3 (genes listed for only part of it)]
Step 1: L-Aspartate => 4-Phospho-L-aspartate. Reaction R00480 (thrA), as in step 1 of reaction sequence 2.
Step 2: 4-Phospho-L-aspartate => L-Aspartate 4-semialdehyde. Reaction R02291 (EXU30_02635), as in step 2 of reaction sequence 2.
Step 3: L-Aspartate 4-semialdehyde => L-Homoserine. L-Homoserine + NAD+ <=> L-Aspartate 4-semialdehyde + NADH + H+ (R01773, EC 1.1.1.3). Catalysed by bifunctional aspartokinase / homoserine dehydrogenase 1: thrA. Alternatively: L-Homoserine + NADP+ <=> L-Aspartate 4-semialdehyde + NADPH + H+ (R01775, EC 1.1.1.3). Catalysed by bifunctional aspartokinase / homoserine dehydrogenase 1: thrA.
Step 4: L-Homoserine => O-Succinyl-L-homoserine. Succinyl-CoA + L-Homoserine <=> CoA + O-Succinyl-L-homoserine (R01777, EC 2.3.1.46). Catalysed by homoserine O-succinyltransferase/O-acetyltransferase: EXU30_17490.
Step 5: O-Succinyl-L-homoserine => L-Cystathionine. O-Succinyl-L-homoserine + L-Cysteine <=> L-Cystathionine + Succinate (R03260, EC 2.5.1.48). Catalysed by cystathionine gamma-synthase: metB (EXU30_07180).
Step 6: From the product of step 3: L-Homoserine => O-Phospho-L-homoserine. ATP + L-Homoserine <=> ADP + O-Phospho-L-homoserine (R01771, EC 2.7.1.39). Catalysed by homoserine kinase: EXU30_15575.
Step 7: O-Phospho-L-homoserine => L-Cystathionine. Reaction R13363. No gene is listed for this step.
Step 8: L-Cystathionine => L-Homocysteine. L-Cystathionine + H2O <=> L-Homocysteine + Ammonia + Pyruvate (R01286, EC 4.4.1.13). Catalysed by cysteine-S-conjugate beta-lyase: EXU30_01455.
Step 9: L-Homocysteine => L-Methionine. 5-Methyltetrahydrofolate + L-Homocysteine <=> Tetrahydrofolate + L-Methionine (R00946, EC 2.1.1.13). Catalysed by 5-methyltetrahydrofolate--homocysteine methyltransferase: metH (EXU30_15145). Alternatively: 5-Methyltetrahydropteroyltri-L-glutamate + L-Homocysteine <=> Tetrahydropteroyltri-L-glutamate + L-Methionine (R04405, EC 2.1.1.14). Catalysed by 5-methyltetrahydropteroyltriglutamate--homocysteine methyltransferase: metE (EXU30_04625).

[Reaction sequence 4]
Step 1: 5-Phospho-alpha-D-ribose 1-diphosphate => 1-(5-Phospho-D-ribosyl)-ATP. 1-(5-Phospho-D-ribosyl)-ATP + Diphosphate <=> ATP + 5-Phospho-alpha-D-ribose 1-diphosphate (R01071, EC 2.4.2.17). Catalysed by ATP phosphoribosyltransferase: EXU30_18865.
Step 2: 1-(5-Phospho-D-ribosyl)-ATP => Phosphoribosyl-AMP. 1-(5-Phospho-D-ribosyl)-ATP + H2O <=> Phosphoribosyl-AMP + Diphosphate (R04035, EC 3.6.1.31). Catalysed by phosphoribosyl-AMP cyclohydrolase / phosphoribosyl-ATP pyrophosphohydrolase: EXU30_18830.
Step 3: Phosphoribosyl-AMP => 5-(5-Phospho-D-ribosylaminoformimino)-1-(5-phosphoribosyl)-imidazole-4-carboxamide. Phosphoribosyl-AMP + H2O <=> 5-(5-Phospho-D-ribosylaminoformimino)-1-(5-phosphoribosyl)-imidazole-4-carboxamide (R04037, EC 3.5.4.19). Catalysed by phosphoribosyl-AMP cyclohydrolase / phosphoribosyl-ATP pyrophosphohydrolase: EXU30_18830.
Step 4: 5-(5-Phospho-D-ribosylaminoformimino)-1-(5-phosphoribosyl)-imidazole-4-carboxamide <=> N-(5'-Phospho-D-1'-ribulosylformimino)-5-amino-1-(5''-phospho-D-ribosyl)-4-imidazolecarboxamide (R04640, EC 5.3.1.16). Catalysed by phosphoribosylformimino-5-aminoimidazole carboxamide ribotide isomerase: hisA (EXU30_18840).
Step 5: N-(5'-Phospho-D-1'-ribulosylformimino)-5-amino-1-(5''-phospho-D-ribosyl)-4-imidazolecarboxamide => D-erythro-1-(Imidazol-4-yl)glycerol 3-phosphate. N-(5'-Phospho-D-1'-ribulosylformimino)-5-amino-1-(5''-phospho-D-ribosyl)-4-imidazolecarboxamide + L-Glutamine <=> D-erythro-1-(Imidazol-4-yl)glycerol 3-phosphate + 1-(5'-Phosphoribosyl)-5-amino-4-imidazolecarboxamide + L-Glutamate (R04558, EC 4.3.2.10). Catalysed by imidazole glycerol-phosphate synthase subunit HisF: hisF (EXU30_18835); imidazole glycerol-phosphate synthase subunit HisH: hisH (EXU30_18845).
Step 6: D-erythro-1-(Imidazol-4-yl)glycerol 3-phosphate => 3-(Imidazol-4-yl)-2-oxopropyl phosphate. D-erythro-1-(Imidazol-4-yl)glycerol 3-phosphate <=> 3-(Imidazol-4-yl)-2-oxopropyl phosphate + H2O (R03457, EC 4.2.1.19). Catalysed by imidazoleglycerol-phosphate dehydratase / histidinol-phosphatase: hisB (EXU30_18850).
Step 7: 3-(Imidazol-4-yl)-2-oxopropyl phosphate => L-Histidinol phosphate. L-Histidinol phosphate + 2-Oxoglutarate <=> 3-(Imidazol-4-yl)-2-oxopropyl phosphate + L-Glutamate (R03243, EC 2.6.1.9). Catalysed by histidinol-phosphate aminotransferase: EXU30_18855.
Step 8: L-Histidinol phosphate => L-Histidinol. L-Histidinol phosphate + H2O <=> L-Histidinol + Orthophosphate (R03013, EC 3.1.3.15). Catalysed by imidazoleglycerol-phosphate dehydratase / histidinol-phosphatase: hisB.
Step 9: L-Histidinol => L-Histidinal. L-Histidinol + NAD+ <=> L-Histidinal + NADH + H+ (R03012, EC 1.1.1.23). Catalysed by histidinol dehydrogenase: hisD (EXU30_18860).
Step 10: L-Histidinal => L-Histidine. L-Histidinal + H2O + NAD+ <=> L-Histidine + NADH + H+ (R01163, EC 1.1.1.23). Catalysed by histidinol dehydrogenase: hisD.

[Reaction sequence 5]
Step 1: Phosphoenolpyruvate + D-Erythrose 4-phosphate => 2-Dehydro-3-deoxy-D-arabino-heptonate 7-phosphate. Phosphoenolpyruvate + D-Erythrose 4-phosphate + H2O <=> 2-Dehydro-3-deoxy-D-arabino-heptonate 7-phosphate + Orthophosphate (R01826, EC 2.5.1.54). Catalysed by 3-deoxy-7-phosphoheptulonate synthase: aroG (EXU30_13710), EXU30_15520, EXU30_19040.
Step 2: 2-Dehydro-3-deoxy-D-arabino-heptonate 7-phosphate => 3-Dehydroquinate. 2-Dehydro-3-deoxy-D-arabino-heptonate 7-phosphate <=> 3-Dehydroquinate + Orthophosphate (R03083, EC 4.2.3.4). Catalysed by 3-dehydroquinate synthase: EXU30_12635.
Step 3: 3-Dehydroquinate => 3-Dehydroshikimate. 3-Dehydroquinate <=> 3-Dehydroshikimate + H2O (R03084, EC 4.2.1.10). Catalysed by 3-dehydroquinate dehydratase II: aroQ (EXU30_08160).
Step 4: 3-Dehydroshikimate => Shikimate. Shikimate + NADP+ <=> 3-Dehydroshikimate + NADPH + H+ (R02413, EC 1.1.1.25). Catalysed by shikimate dehydrogenase: EXU30_10525.
Step 5: Shikimate => Shikimate 3-phosphate. ATP + Shikimate <=> ADP + Shikimate 3-phosphate (R02412, EC 2.7.1.71). Catalysed by shikimate kinase: aroK (EXU30_12630).
Step 6: Shikimate 3-phosphate => 5-O-(1-Carboxyvinyl)-3-phosphoshikimate. Phosphoenolpyruvate + Shikimate 3-phosphate <=> Orthophosphate + 5-O-(1-Carboxyvinyl)-3-phosphoshikimate (R03460, EC 2.5.1.19). Catalysed by 3-phosphoshikimate 1-carboxyvinyltransferase: aroA (EXU30_19805).
Step 7: 5-O-(1-Carboxyvinyl)-3-phosphoshikimate => Chorismate. 5-O-(1-Carboxyvinyl)-3-phosphoshikimate <=> Chorismate + Orthophosphate (R01714, EC 4.2.3.5). Catalysed by chorismate synthase: EXU30_16550.

[Reaction sequence 6]
Step 1: Chorismate => Anthranilate. Chorismate + Ammonia <=> Anthranilate + Pyruvate + H2O (R00985, EC 4.1.3.27). Catalysed by anthranilate synthase component I: EXU30_02455; anthranilate synthase component II: EXU30_02460. Alternatively: Chorismate + L-Glutamine <=> Anthranilate + Pyruvate + L-Glutamate (R00986, EC 4.1.3.27). Catalysed by anthranilate synthase component I: EXU30_02455; anthranilate synthase component II: EXU30_02460.
Step 2: Anthranilate => N-(5-Phospho-D-ribosyl)anthranilate. N-(5-Phospho-D-ribosyl)anthranilate + Diphosphate <=> Anthranilate + 5-Phospho-alpha-D-ribose 1-diphosphate (R01073, EC 2.4.2.18). Catalysed by anthranilate phosphoribosyltransferase: trpD (EXU30_02465).
Step 3: N-(5-Phospho-D-ribosyl)anthranilate <=> 1-(2-Carboxyphenylamino)-1-deoxy-D-ribulose 5-phosphate (R03509, EC 5.3.1.24). Catalysed by indole-3-glycerol phosphate synthase / phosphoribosylanthranilate isomerase: trpF (EXU30_02470).
Step 4: 1-(2-Carboxyphenylamino)-1-deoxy-D-ribulose 5-phosphate => Indoleglycerol phosphate. 1-(2-Carboxyphenylamino)-1-deoxy-D-ribulose 5-phosphate <=> Indoleglycerol phosphate + CO2 + H2O (R03508, EC 4.1.1.48). Catalysed by indole-3-glycerol phosphate synthase / phosphoribosylanthranilate isomerase: trpF.
Step 5: Indoleglycerol phosphate => L-Tryptophan. L-Serine + Indoleglycerol phosphate <=> L-Tryptophan + D-Glyceraldehyde 3-phosphate + H2O (R02722, EC 4.2.1.20). Catalysed by tryptophan synthase alpha chain: EXU30_02480; tryptophan synthase beta chain: trpB (EXU30_02475).

[Reaction sequence 7]
Step 1: Glycerone phosphate <=> D-Glyceraldehyde 3-phosphate. D-Glyceraldehyde 3-phosphate <=> Glycerone phosphate (R01015, EC 5.3.1.1). Catalysed by triosephosphate isomerase (TIM): EXU30_05485.
Step 2: D-Glyceraldehyde 3-phosphate <=> 3-Phospho-D-glyceroyl phosphate. D-Glyceraldehyde 3-phosphate + Orthophosphate + NAD+ <=> 3-Phospho-D-glyceroyl phosphate + NADH + H+ (R01061, EC 1.2.1.12). Catalysed by glyceraldehyde 3-phosphate dehydrogenase (phosphorylating): gap (EXU30_19385), EXU30_19395.
Step 3: 3-Phospho-D-glyceroyl phosphate <=> 3-Phospho-D-glycerate. ATP + 3-Phospho-D-glycerate <=> ADP + 3-Phospho-D-glyceroyl phosphate (R01512, EC 2.7.2.3). Catalysed by phosphoglycerate kinase: EXU30_13875.
Step 4: 3-Phospho-D-glycerate <=> 2-Phospho-D-glycerate. 2-Phospho-D-glycerate <=> 3-Phospho-D-glycerate (R01518, EC 5.4.2.12). Catalysed by 2,3-bisphosphoglycerate-independent phosphoglycerate mutase: EXU30_10625.
Step 5: 2-Phospho-D-glycerate <=> Phosphoenolpyruvate. 2-Phospho-D-glycerate <=> Phosphoenolpyruvate + H2O (R00658, EC 4.2.1.11). Catalysed by enolase 1/2/3: EXU30_05190.
Step 6: Phosphoenolpyruvate => Pyruvate. ATP + Pyruvate <=> ADP + Phosphoenolpyruvate (R00200, EC 2.7.1.40). Catalysed by pyruvate kinase: pyk (EXU30_00430).

[Reaction sequence 8]
Step 1: L-Glutamate => N-Acetyl-L-glutamate. Acetyl-CoA + L-Glutamate <=> CoA + N-Acetyl-L-glutamate (R00259, EC 2.3.1.1). Catalysed by amino-acid N-acetyltransferase: EXU30_12155.
Step 2: N-Acetyl-L-glutamate => N-Acetyl-L-glutamate 5-phosphate. ATP + N-Acetyl-L-glutamate <=> ADP + N-Acetyl-L-glutamate 5-phosphate (R02649, EC 2.7.2.8). Catalysed by acetylglutamate kinase: argB (EXU30_11315).
Step 3: N-Acetyl-L-glutamate 5-phosphate => N-Acetyl-L-glutamate 5-semialdehyde. N-Acetyl-L-glutamate 5-semialdehyde + Orthophosphate + NADP+ <=> N-Acetyl-L-glutamate 5-phosphate + NADPH + H+ (R03443, EC 1.2.1.38). Catalysed by N-acetyl-gamma-glutamyl-phosphate reductase: argC (EXU30_11310).
Step 4: N-Acetyl-L-glutamate 5-semialdehyde => N-Acetylornithine. N-Acetylornithine + 2-Oxoglutarate <=> N-Acetyl-L-glutamate 5-semialdehyde + L-Glutamate (R02283, EC 2.6.1.11). Catalysed by acetylornithine/N-succinyldiaminopimelate aminotransferase: EXU30_06475.
Step 5: N-Acetylornithine => L-Ornithine. N-Acetylornithine + H2O <=> Acetate + L-Ornithine (R00669, EC 3.5.1.16). Catalysed by acetylornithine deacetylase: EXU30_11305.

[Reaction sequence 9]
Step 1: D-Fructose 6-phosphate + D-Glyceraldehyde 3-phosphate <=> D-Erythrose 4-phosphate + D-Xylulose 5-phosphate (R01067, EC 2.2.1.1). Catalysed by transketolase: tkt (EXU30_13865).
Step 2: D-Erythrose 4-phosphate + D-Fructose 6-phosphate <=> Sedoheptulose 7-phosphate + D-Glyceraldehyde 3-phosphate. Sedoheptulose 7-phosphate + D-Glyceraldehyde 3-phosphate <=> D-Erythrose 4-phosphate + D-Fructose 6-phosphate (R08575, EC 2.2.1.2). Catalysed by transaldolase: tal (EXU30_15600).
Step 3: Sedoheptulose 7-phosphate + D-Glyceraldehyde 3-phosphate <=> D-Ribose 5-phosphate + D-Xylulose 5-phosphate (R01641, EC 2.2.1.1). Catalysed by transketolase: tkt.
Step 4: D-Xylulose 5-phosphate <=> D-Ribulose 5-phosphate. D-Ribulose 5-phosphate <=> D-Xylulose 5-phosphate (R01529, EC 5.1.3.1). Catalysed by ribulose-phosphate 3-epimerase: EXU30_12660.
Step 5: D-Ribulose 5-phosphate <=> D-Ribose 5-phosphate. D-Ribose 5-phosphate <=> D-Ribulose 5-phosphate (R01056, EC 5.3.1.6). Catalysed by ribose 5-phosphate isomerase A: rpiA (EXU30_15105).

[Reaction sequence 10]
Step 1: Oxaloacetate + Acetyl-CoA => Citrate. Citrate + CoA <=> Acetyl-CoA + H2O + Oxaloacetate (R00351, EC 2.3.3.1, 2.3.3.5). Catalysed by citrate synthase: EXU30_00835; 2-methylcitrate synthase: EXU30_19880.
Step 2: Citrate => Isocitrate. Citrate <=> cis-Aconitate + H2O (R01325, EC 4.2.1.3). Catalysed by aconitate hydratase 2 / 2-methylisocitrate dehydratase: acnB (EXU30_11545). Then: Isocitrate <=> cis-Aconitate + H2O (R01900, EC 4.2.1.3). Catalysed by aconitate hydratase 2 / 2-methylisocitrate dehydratase: acnB. Alternatively: Citrate <=> Isocitrate (R01324, EC 4.2.1.3). Catalysed by aconitate hydratase 2 / 2-methylisocitrate dehydratase: acnB.
Step 3: Isocitrate => 2-Oxoglutarate. Isocitrate + NADP+ <=> Oxalosuccinate + NADPH + H+ (R01899, EC 1.1.1.42). Catalysed by isocitrate dehydrogenase: EXU30_19160. Then: Oxalosuccinate <=> 2-Oxoglutarate + CO2 (R00268, EC 1.1.1.42). Catalysed by isocitrate dehydrogenase: EXU30_19160. Alternatively: Isocitrate + NADP+ <=> 2-Oxoglutarate + CO2 + NADPH + H+ (R00267, EC 1.1.1.42). Catalysed by isocitrate dehydrogenase: EXU30_19160. Alternatively: Isocitrate + NAD+ <=> 2-Oxoglutarate + CO2 + NADH + H+ (R00709, EC 1.1.1.41). Catalysed by isocitrate dehydrogenase (NAD+): EXU30_03205.

[Reaction sequence 11]
Step 1: 3-Phospho-D-glycerate <=> 3-Phosphonooxypyruvate. 3-Phospho-D-glycerate + NAD+ <=> 3-Phosphonooxypyruvate + NADH + H+ (R01513, EC 1.1.1.95). Catalysed by D-3-phosphoglycerate dehydrogenase / 2-oxoglutarate reductase: EXU30_07565.
Step 2: 3-Phosphonooxypyruvate <=> O-Phospho-L-serine. O-Phospho-L-serine + 2-Oxoglutarate <=> 3-Phosphonooxypyruvate + L-Glutamate (R04173, EC 2.6.1.52). Catalysed by phosphoserine aminotransferase: serC (EXU30_00440).
Step 3: O-Phospho-L-serine => L-Serine. O-Phospho-L-serine + H2O <=> L-Serine + Orthophosphate (R00582, EC 3.1.3.3). Catalysed by phosphoserine phosphatase: serB (EXU30_05370).

[Reaction sequence 12]
Step 1: Chorismate <=> Prephenate (R01715, EC 5.4.99.5). Catalysed by chorismate mutase / prephenate dehydratase: EXU30_15535; chorismate mutase / prephenate dehydrogenase: tyrA (EXU30_15525).
Step 2: Prephenate => Phenylpyruvate. Prephenate <=> Phenylpyruvate + H2O + CO2 (R01373, EC 4.2.1.51). Catalysed by chorismate mutase / prephenate dehydratase: EXU30_15535.
Step 3: Phenylpyruvate => L-Phenylalanine. L-Phenylalanine + 2-Oxoglutarate <=> Phenylpyruvate + L-Glutamate (R00694, EC 2.6.1.1, 2.6.1.57, 2.6.1.9). Catalysed by aspartate aminotransferase: EXU30_19800; histidinol-phosphate aminotransferase: EXU30_18855; aromatic-amino-acid transaminase: EXU30_19400.

[Reaction sequence 13]
Step 1: Chorismate => Prephenate. Reaction R01715 (EXU30_15535, tyrA), as in step 1 of reaction sequence 12.
Step 2: Prephenate => 3-(4-Hydroxyphenyl)pyruvate. Prephenate + NAD+ <=> 3-(4-Hydroxyphenyl)pyruvate + CO2 + NADH + H+ (R01728, EC 1.3.1.12). Catalysed by chorismate mutase / prephenate dehydrogenase: tyrA.
Step 3: 3-(4-Hydroxyphenyl)pyruvate => L-Tyrosine. L-Tyrosine + 2-Oxoglutarate <=> 3-(4-Hydroxyphenyl)pyruvate + L-Glutamate (R00734, EC 2.6.1.1, 2.6.1.57, 2.6.1.9). Catalysed by aspartate aminotransferase: EXU30_19800; histidinol-phosphate aminotransferase: EXU30_18855; aromatic-amino-acid transaminase: EXU30_19400.

[Reaction sequence 14]
Step 1: L-Glutamate => L-Glutamyl 5-phosphate. ATP + L-Glutamate <=> ADP + L-Glutamyl 5-phosphate (R00239, EC 2.7.2.11). Catalysed by glutamate 5-kinase: EXU30_05570.
Step 2: L-Glutamyl 5-phosphate => L-Glutamate 5-semialdehyde. L-Glutamate 5-semialdehyde + Orthophosphate + NADP+ <=> L-Glutamyl 5-phosphate + NADPH + H+ (R03313, EC 1.2.1.41). Catalysed by glutamate-5-semialdehyde dehydrogenase: EXU30_05565.
Step 3: L-Glutamate 5-semialdehyde => (S)-1-Pyrroline-5-carboxylate. L-Glutamate 5-semialdehyde <=> (S)-1-Pyrroline-5-carboxylate + H2O (R03314). Non-enzymatic.
Step 4: (S)-1-Pyrroline-5-carboxylate => L-Proline. L-Proline + NADP+ <=> (S)-1-Pyrroline-5-carboxylate + NADPH + H+ (R01251, EC 1.5.1.2). Catalysed by pyrroline-5-carboxylate reductase: EXU30_03675.

[Reaction sequence 15]
Step 1: Carbamoyl phosphate + L-Ornithine => L-Citrulline. Carbamoyl phosphate + L-Ornithine <=> Orthophosphate + L-Citrulline (R01398, EC 2.1.3.3). Catalysed by ornithine carbamoyltransferase: EXU30_11320.
Step 2: L-Citrulline + L-Aspartate => N-(L-Arginino)succinate. ATP + L-Citrulline + L-Aspartate <=> AMP + Diphosphate + N-(L-Arginino)succinate (R01954, EC 6.3.4.5). Catalysed by argininosuccinate synthase: EXU30_11325.
Step 3: N-(L-Arginino)succinate => L-Arginine + Fumarate. N-(L-Arginino)succinate <=> Fumarate + L-Arginine (R01086, EC 4.3.2.1). Catalysed by argininosuccinate lyase: EXU30_11330.

[Reaction sequence 16]
Step 1: L-Serine => O-Acetyl-L-serine. L-Serine + Acetyl-CoA <=> O-Acetyl-L-serine + CoA (R00586, EC 2.3.1.30). Catalysed by serine O-acetyltransferase: cysE (EXU30_18280).
Step 2: O-Acetyl-L-serine + Hydrogen sulfide => L-Cysteine. O-Acetyl-L-serine + Hydrogen sulfide <=> L-Cysteine + Acetate (R00897, EC 2.5.1.47). Catalysed by cysteine synthase: cysK (EXU30_02120).

[Reaction sequence 17 (genes listed for only part of it)]
Step 1: Pyruvate => (R)-2-Methylmalate. Reaction R07399. No gene is listed for this step.
Step 2: (R)-2-Methylmalate => 2-Methylmaleate. (R)-2-Methylmalate <=> 2-Methylmaleate + H2O (R03896, EC 4.2.1.35). Catalysed by 3-isopropylmalate/(R)-2-methylmalate dehydratase large subunit: leuC (EXU30_11435); 3-isopropylmalate/(R)-2-methylmalate dehydratase small subunit: leuD (EXU30_11440).
Step 3: 2-Methylmaleate => D-erythro-3-Methylmalate. 2-Methylmaleate + H2O <=> D-erythro-3-Methylmalate (R03898, EC 4.2.1.35). Catalysed by 3-isopropylmalate/(R)-2-methylmalate dehydratase large subunit: leuC; 3-isopropylmalate/(R)-2-methylmalate dehydratase small subunit: leuD.
Step 4: D-erythro-3-Methylmalate => 2-Oxobutanoate. 2-Oxobutanoate + CO2 + NADH + H+ <=> D-erythro-3-Methylmalate + NAD+ (R00994, EC 1.1.1.85). Catalysed by 3-isopropylmalate dehydrogenase: leuB (EXU30_11430).

[Reaction sequence 18 (genes listed for only part of it)]
Step 1: L-Methionine => S-Adenosyl-L-methionine. Orthophosphate + Diphosphate + S-Adenosyl-L-methionine <=> ATP + L-Methionine + H2O (R00177, EC 2.5.1.6). Catalysed by S-adenosylmethionine synthetase: metK (EXU30_13810).
Step 2: S-Adenosyl-L-methionine => S-Adenosyl-L-homocysteine. Reaction R10404. No gene is listed for this step.
Step 3: S-Adenosyl-L-homocysteine => S-Ribosyl-L-homocysteine. S-Adenosyl-L-homocysteine + H2O <=> S-Ribosyl-L-homocysteine + Adenine (R00194, EC 3.2.2.9). Catalysed by adenosylhomocysteine nucleosidase: EXU30_15295.
Step 4: S-Ribosyl-L-homocysteine => L-Homocysteine. S-Ribosyl-L-homocysteine <=> (S)-4,5-Dihydroxypentane-2,3-dione + L-Homocysteine (R01291, EC 4.4.1.21). Catalysed by S-ribosylhomocysteine lyase: EXU30_05655.
Step 5: L-Homocysteine => L-Cystathionine. Reaction R10305. No gene is listed for this step.
Step 6: L-Cystathionine => L-Cysteine. Reaction R01001. No gene is listed for this step.

[Further reactions]
  N-Acetyl-L-citrulline => L-Citrulline. N-Acetyl-L-citrulline + H2O <=> Acetate + L-Citrulline (R09107, EC 3.5.1.16). Catalysed by acetylornithine deacetylase: EXU30_11305.
  L-Threonine => 2-Oxobutanoate. L-Threonine <=> 2-Oxobutanoate + Ammonia (R00996, EC 4.3.1.19). Catalysed by threonine dehydratase: ilvA (EXU30_12870).
  O-Phospho-L-homoserine => L-Threonine. O-Phospho-L-homoserine + H2O <=> L-Threonine + Orthophosphate (R01466, EC 4.2.3.1). Catalysed by threonine synthase: EXU30_15580.
  Prephenate => L-Arogenate. Oxaloacetate + L-Arogenate <=> L-Aspartate + Prephenate (R01731, EC 2.6.1.57). Catalysed by aromatic-amino-acid transaminase: EXU30_19400.
  L-Arogenate => L-Phenylalanine. L-Arogenate <=> L-Phenylalanine + H2O + CO2 (R00691, EC 4.2.1.51). Catalysed by chorismate mutase / prephenate dehydratase: EXU30_15535.
  D-Ribose 5-phosphate => 5-Phospho-alpha-D-ribose 1-diphosphate. ATP + D-Ribose 5-phosphate <=> AMP + 5-Phospho-alpha-D-ribose 1-diphosphate (R01049, EC 2.7.6.1). Catalysed by ribose-phosphate pyrophosphokinase: EXU30_06030.
  3-Methyl-2-oxobutanoic acid => alpha-Isopropylmalate. alpha-Isopropylmalate + CoA <=> Acetyl-CoA + 3-Methyl-2-oxobutanoic acid + H2O (R01213, EC 2.3.3.13). Catalysed by 2-isopropylmalate synthase: EXU30_11425.
  alpha-Isopropylmalate => (2R,3S)-3-Isopropylmalate. (2R,3S)-3-Isopropylmalate <=> alpha-Isopropylmalate (R10170, EC 4.2.1.33). Catalysed by 3-isopropylmalate/(R)-2-methylmalate dehydratase large subunit: leuC; 3-isopropylmalate/(R)-2-methylmalate dehydratase small subunit: leuD.
  (2R,3S)-3-Isopropylmalate => 4-Methyl-2-oxopentanoate. (2R,3S)-3-Isopropylmalate + NAD+ <=> 4-Methyl-2-oxopentanoate + CO2 + NADH + H+ (R10052, EC 1.1.1.85). Catalysed by 3-isopropylmalate dehydrogenase: leuB.
  L-Aspartate <=> Oxaloacetate. L-Aspartate + 2-Oxoglutarate <=> Oxaloacetate + L-Glutamate (R00355, EC 2.6.1.1). Catalysed by aspartate aminotransferase: EXU30_19800.
  L-Aspartate => L-Asparagine. ATP + L-Aspartate + L-Glutamine + H2O <=> AMP + Diphosphate + L-Asparagine + L-Glutamate (R00578, EC 6.3.5.4). Catalysed by asparagine synthase (glutamine-hydrolysing): EXU30_17970.
  L-Glutamate => L-Glutamine. ATP + L-Glutamate + Ammonia <=> ADP + Orthophosphate + L-Glutamine (R00253, EC 6.3.1.2). Catalysed by glutamine synthetase: EXU30_12490.
  L-Glutamine => L-Glutamate. 2 L-Glutamate + NADP+ <=> L-Glutamine + 2-Oxoglutarate + NADPH + H+ (R00114, EC 1.4.1.13). Catalysed by glutamate synthase (NADPH) large chain: gltB (EXU30_15310); glutamate synthase (NADPH) small chain: EXU30_15305.
  L-Threonine <=> Glycine. L-Threonine <=> Glycine + Acetaldehyde (R00751, EC 4.1.2.48). Catalysed by threonine aldolase: EXU30_03320.
  Glycine <=> L-Serine. 5,10-Methylenetetrahydrofolate + Glycine + H2O <=> Tetrahydrofolate + L-Serine (R00945, EC 2.1.2.1). Catalysed by glycine hydroxymethyltransferase: EXU30_05270.
  L-Serine => Pyruvate. L-Serine <=> Pyruvate + Ammonia (R00220, EC 4.3.1.17, 4.3.1.19). Catalysed by L-serine dehydratase: EXU30_01815, EXU30_18150; threonine dehydratase: ilvA.
  2-Oxoglutarate <=> L-Glutamate. L-Alanine + 2-Oxoglutarate <=> Pyruvate + L-Glutamate (R00258, EC 2.6.1.2). Catalysed by alanine-synthesizing transaminase: EXU30_19555.
  (S)-1-Pyrroline-5-carboxylate => L-Proline. L-Proline + NAD+ <=> (S)-1-Pyrroline-5-carboxylate + NADH + H+ (R01248, EC 1.5.1.2). Catalysed by pyrroline-5-carboxylate reductase: EXU30_03675.
  O-Phospho-L-serine => L-Cysteine. O-Phospho-L-serine + Hydrogen sulfide <=> L-Cysteine + Orthophosphate (R07274, EC 2.5.1.47). Catalysed by cysteine synthase: cysK.
  L-Phenylalanine => L-Tyrosine. Tetrahydrobiopterin + L-Phenylalanine + Oxygen <=> Dihydrobiopterin + L-Tyrosine + H2O (R01795, EC 1.14.16.1). Catalysed by phenylalanine-4-hydroxylase: EXU30_17440.
  L-Histidinol => L-Histidine. L-Histidinol + 2 NAD+ + H2O <=> L-Histidine + 2 NADH + 2 H+ (R01158, EC 1.1.1.23). Catalysed by histidinol dehydrogenase: hisD.
  L-Leucine <=> 4-Methyl-2-oxopentanoate. L-Leucine + 2-Oxoglutarate <=> 4-Methyl-2-oxopentanoate + L-Glutamate (R01090, EC 2.6.1.42). Catalysed by branched-chain amino acid aminotransferase: EXU30_12815.

This pathway is Biosynthesis of amino acids - Shewanella maritima.
KEGG pathway smai01230
Class: Pathway map

[Modules complete in this genome]
  Valine/isoleucine biosynthesis, pyruvate => valine / 2-oxobutanoate => isoleucine (M00019)
  Serine biosynthesis, glycerate-3P => serine (M00020)
  Cysteine biosynthesis, serine => cysteine (M00021)
  Shikimate pathway, phosphoenolpyruvate + erythrose-4P => chorismate (M00022)
  Tryptophan biosynthesis, chorismate => tryptophan (M00023)
  Phenylalanine biosynthesis, chorismate => phenylpyruvate => phenylalanine (M00024)
  Tyrosine biosynthesis, chorismate => HPP => tyrosine (M00025)
  Histidine biosynthesis, PRPP => histidine (M00026)
  Ornithine biosynthesis, glutamate => ornithine (M00028)
  Citrate cycle, first carbon oxidation, oxaloacetate => 2-oxoglutarate (M00010)
  Glycolysis, core module involving three-carbon compounds (M00002)
  PRPP biosynthesis, ribose-5P => PRPP (M00005)
  Pentose phosphate pathway, non-oxidative phase, fructose-6P => ribose-5P (M00007)
  Proline biosynthesis, glutamate => proline (M00015)
  Lysine biosynthesis, succinyl-DAP pathway, aspartate => lysine (M00016)
  Methionine biosynthesis, aspartate => homoserine => methionine (M00017)
  Threonine biosynthesis, aspartate => homoserine => threonine (M00018)
  Isoleucine biosynthesis, threonine => 2-oxobutanoate => isoleucine (M00570)
  Leucine biosynthesis, 2-oxoisovalerate => 2-oxoisocaproate (M00432)
  Arginine biosynthesis, ornithine => arginine (M00844)
